# Phenylalanine metabolism - Streptomyces sp. FR-008
KEGG pathway stfr00360
Organism: Streptomyces sp. FR-008 (Prokaryotes > Bacteria > Actinomycetota > Streptomyces)
Derived from the reference map by orthology, which does not show that the pathway is active here.
Only part of this genome's gene assignments is listed here.
Class: Metabolism > Amino acid metabolism

## Reactions
- trans-Cinnamate => cis-3-(3-Carboxyethenyl)-3,5-cyclohexadiene-1,2-diol. trans-Cinnamate + Oxygen + NADH + H+ <=> cis-3-(3-Carboxyethenyl)-3,5-cyclohexadiene-1,2-diol + NAD+ (R06783, EC 1.14.12.19). Catalysed by 3-phenylpropionate/trans-cinnamate dioxygenase ferredoxin component: SFR_5781.
- trans-3-Hydroxycinnamate => trans-2,3-Dihydroxycinnamate. trans-3-Hydroxycinnamate + Oxygen + NADH + H+ <=> trans-2,3-Dihydroxycinnamate + H2O + NAD+ (R06787, EC 1.14.13.127). Catalysed by 3-(3-hydroxy-phenyl)propionate hydroxylase: mhpA (SFR_6720).
- 4-Hydroxy-2-oxopentanoate => Acetaldehyde. Acetaldehyde + Pyruvate <=> 4-Hydroxy-2-oxopentanoate (R00750, EC 4.1.3.39). Catalysed by 4-hydroxy 2-oxovalerate aldolase: SFR_6717.
- Acetaldehyde <=> Acetyl-CoA. Acetaldehyde + CoA + NAD+ <=> Acetyl-CoA + NADH + H+ (R00228, EC 1.2.1.10). Catalysed by acetaldehyde dehydrogenase: SFR_6716.
- Phenylacetyl-CoA => 2-(1,2-Epoxy-1,2-dihydrophenyl)acetyl-CoA. Phenylacetyl-CoA + Oxygen + NADPH + H+ <=> 2-(1,2-Epoxy-1,2-dihydrophenyl)acetyl-CoA + H2O + NADP+ (R09838, EC 1.14.13.149). Catalysed by ring-1,2-phenylacetyl-CoA epoxidase subunit PaaA: paaA (SFR_2727).
- 3-(3-Hydroxyphenyl)propanoic acid => 3-(2,3-Dihydroxyphenyl)propanoate. 3-(3-Hydroxyphenyl)propanoic acid + Oxygen + NADH + H+ <=> 3-(2,3-Dihydroxyphenyl)propanoate + H2O + NAD+ (R06786, EC 1.14.13.127). Catalysed by 3-(3-hydroxy-phenyl)propionate hydroxylase: mhpA.
- Phenylpropanoate => cis-3-(Carboxy-ethyl)-3,5-cyclo-hexadiene-1,2-diol. Phenylpropanoate + Oxygen + NADH + H+ <=> cis-3-(Carboxy-ethyl)-3,5-cyclo-hexadiene-1,2-diol + NAD+ (R06782, EC 1.14.12.19). Catalysed by 3-phenylpropionate/trans-cinnamate dioxygenase ferredoxin component: SFR_5781.
- Phenylpyruvate <=> L-Phenylalanine. L-Phenylalanine + 2-Oxoglutarate <=> Phenylpyruvate + L-Glutamate (R00694, EC 2.6.1.1). Catalysed by aspartate aminotransferase: aspB (SFR_4357).
- 2-Phenylacetamide => Phenylacetic acid. 2-Phenylacetamide + H2O <=> Phenylacetic acid + Ammonia (R02540, EC 3.5.1.4). Catalysed by amidase: SFR_1182.
